L-ascorbate biosynthesis I (L-galactose pathway) in Pseudomonas putida KT2440
Subsystem of RA7 (SystemsBioinformatics/pub-data), a genome-scale metabolic model of Pseudomonas putida KT2440. It holds 4 reactions and 5 genes.

1. L-galactose-1-phosphate phosphatase, EC 3.1.3.93
   beta-L-galactose 1-phosphate + H2O -> L-Galactose + phosphate  (system)
   Genes: PP_3157

2. GDP-D-mannose pyrophosphorylase;mannose-1-phosphate-guanyltransferase;mannose-1-phosphate guanylyltransferase, EC 2.7.7.13
   GTP + alpha-D-mannose 1-phosphate + H+ -> GDP-alpha-D-mannose + diphosphate  (system)
   Genes: PP_1277 or PP_1776

3. phosphomannomutase;phosphomannose mutase, EC 5.4.2.8
   alpha-D-mannose 1-phosphate <-> D-mannose-6-phosphate  (system)
   Genes: PP_1777 or PP_5288

4. mannose-6-phosphate isomerase;phosphomannose isomerase, EC 5.3.1.8
   D-mannose-6-phosphate <-> beta-D-fructofuranose 6-phosphate  (system)
   Genes: PP_1277 or PP_1776